One subsystem of yeast801 (daiki-ida/FastKnock), a genome-scale metabolic model of Saccharomyces cerevisiae S288C: 22 reactions and 16 genes.

1. acetylglutamate kinase, EC 1.2.1.38, 2.7.2.8
   ATP + N-acetyl-L-glutamate -> ADP + N-acetyl-L-gamma-glutamyl phosphate  (mitochondrion)
   Genes: ARG56 [YER069W]
   KEGG R02649

2. N-acetyl-g-glutamyl-phosphate reductase, EC 1.2.1.38, 2.7.2.8
   H+ + N-acetyl-L-gamma-glutamyl phosphate + NADPH -> 2-acetamido-5-oxopentanoate + NADP(+) + phosphate  (mitochondrion)
   Genes: ARG56 [YER069W]
   KEGG R03443

3. acteylornithine transaminase, EC 2.6.1.11
   2-acetamido-5-oxopentanoate + L-glutamate -> 2-oxoglutarate + N(2)-acetyl-L-ornithine  (mitochondrion)
   Genes: ARG8 [YOL140W]
   KEGG R02283

4. L-alanine transaminase, EC 2.6.1.2
   2-oxoglutarate + L-alanine <-> L-glutamate + pyruvate  (mitochondrion)
   Genes: ALT1 [YLR089C]
   KEGG R00258

5. aspartate transaminase, EC 2.6.1.1
   L-glutamate + oxaloacetate -> 2-oxoglutarate + L-aspartate  (mitochondrion)
   Genes: AAT1 [YKL106W]
   Evidence: PMID 1482685
   KEGG R00355

6. L-erythro-4-hydroxyglutamate:2-oxoglutarate aminotransferase, EC 2.6.1.1
   2-oxoglutarate + erythro-4-hydroxy-L-glutamic acid -> 4-hydroxy-2-oxoglutarate + L-glutamate  (mitochondrion)
   Genes: AAT1 [YKL106W]

7. N-acteylglutamate synthase, EC 2.3.1.1, 2.3.1.35
   acetyl-CoA + L-glutamate -> CoA + H+ + N-acetyl-L-glutamate  (mitochondrion)
   Genes: ARG2 [YJL071W] or ARG7 [YMR062C]
   KEGG R00259

8. ornithine transacetylase, EC 2.3.1.1, 2.3.1.35
   L-glutamate + N(2)-acetyl-L-ornithine -> N-acetyl-L-glutamate + ornithine  (mitochondrion)
   Genes: ARG7 [YMR062C]

9. allophanate hydrolase, EC 3.5.1.54, 6.3.4.6
   3 H+ + H2O + urea-1-carboxylic acid -> 2 ammonium + 2 CO2  (cytoplasm)
   Genes: DUR12 [YBR208C]

10. arginase, EC 3.5.3.1
   H2O + L-arginine -> ornithine + urea  (cytoplasm)
   Genes: CAR1 [YPL111W]

11. ornithine carbamoyltransferase, EC 2.1.3.3
   carbamoyl phosphate + ornithine -> H+ + L-citrulline + phosphate  (cytoplasm)
   Genes: ARG3 [YJL088W]

12. argininosuccinate synthase, EC 6.3.4.5
   ATP + L-aspartate + L-citrulline <-> (N(omega)-L-arginino)succinic acid + AMP + diphosphate + H+  (cytoplasm)
   Genes: ARG1 [YOL058W]
   Evidence: PMID 35347
   KEGG R01954

13. argininosuccinate lyase, EC 4.3.2.1
   (N(omega)-L-arginino)succinic acid <-> fumarate + L-arginine  (cytoplasm)
   Genes: ARG4 [YHR018C]
   KEGG R01086

14. urea carboxylase, EC 3.5.1.54, 6.3.4.6
   ATP + bicarbonate + urea -> ADP + H+ + phosphate + urea-1-carboxylic acid  (cytoplasm)
   Genes: DUR12 [YBR208C]
   KEGG R00774

15. aspartate transaminase, EC 2.6.1.1
   2-oxoglutarate + L-aspartate <-> L-glutamate + oxaloacetate  (cytoplasm)
   Genes: AAT2 [YLR027C]
   Evidence: PMID 1859361
   KEGG R00355

16. glutamate dehydrogenase (NAD), EC 1.4.1.2
   H2O + L-glutamate + NAD -> 2-oxoglutarate + ammonium + H+ + NADH  (cytoplasm)
   Genes: GDH2 [YDL215C]
   Evidence: PMID 14554197

17. glutamate dehydrogenase (NADP), EC 1.4.1.4
   2-oxoglutarate + ammonium + H+ + NADPH -> H2O + L-glutamate + NADP(+)  (cytoplasm)
   Genes: GDH3 [YAL062W] or GDH1 [YOR375C]

18. glutamine synthetase, EC 6.3.1.2
   ammonium + ATP + L-glutamate -> ADP + H+ + L-glutamine + phosphate  (cytoplasm)
   Genes: GLN1 [YPR035W]
   Evidence: PMID 9611819

19. L-erythro-4-hydroxyglutamate:2-oxoglutarate aminotransferase, EC 2.6.1.1
   2-oxoglutarate + erythro-4-hydroxy-L-glutamic acid -> 4-hydroxy-2-oxoglutarate + L-glutamate  (cytoplasm)
   Genes: AAT2 [YLR027C]

20. aspartate transaminase, EC 2.6.1.1
   2-oxoglutarate + L-aspartate <-> L-glutamate + oxaloacetate  (peroxisome)
   Genes: AAT2 [YLR027C]
   Evidence: PMID 9288922
   KEGG R00355

21. tyrosine transaminase, EC 2.6.1.1
   3-(4-hydroxyphenyl)pyruvate + L-glutamate -> 2-oxoglutarate + L-tyrosine  (peroxisome)
   Genes: AAT2 [YLR027C]
   KEGG R00734

22. L-erythro-4-hydroxyglutamate:2-oxoglutarate aminotransferase, EC 2.6.1.1
   2-oxoglutarate + erythro-4-hydroxy-L-glutamic acid -> 4-hydroxy-2-oxoglutarate + L-glutamate  (peroxisome)
   Genes: AAT2 [YLR027C]

Subsystem: Arginine biosynthesis